One subsystem of modelKMX_SOD (edkerk/pcSecYeastSpecies), a genome-scale metabolic model of an organism or community that the file does not name: 21468 reactions and 269 genes (part 18 of 97).
The model file names no subsystems; reactions are grouped by the subsystem or pathway that their identifiers have in BiGG, VMH, KEGG or MetaCyc, so a group may be only a fragment of its pathway.

2397. symport: DL-glutamate, H+ [e]=>[c]
   H+ [extracellular] + DL-glutamate [extracellular] => H+ [cytoplasm] + DL-glutamate [cytoplasm]
   Genes: KLMA_10394

2398. symport: gamma-aminobutyrate, H+ [e]=>[c]
   H+ [extracellular] + gamma-aminobutyrate [extracellular] => H+ [cytoplasm] + gamma-aminobutyrate [cytoplasm]
   Genes: KLMA_30017

2399. symport: gamma-aminobutyrate, H+ [e]=>[c]
   H+ [extracellular] + gamma-aminobutyrate [extracellular] => H+ [cytoplasm] + gamma-aminobutyrate [cytoplasm]
   Genes: KLMA_70384

2400. symport: guanine, H+ [e]=>[c]
   H+ [extracellular] + guanine [extracellular] => H+ [cytoplasm] + guanine [cytoplasm]
   Genes: KLMA_10836

2401. symport: guanine, H+ [e]=>[c]
   H+ [extracellular] + guanine [extracellular] => H+ [cytoplasm] + guanine [cytoplasm]
   Genes: KLMA_70007

2402. symport: guanine, H+ [e]=>[c]
   H+ [extracellular] + guanine [extracellular] => H+ [cytoplasm] + guanine [cytoplasm]
   Genes: KLMA_70186

2403. symport: guanine, H+ [e]=>[c]
   H+ [extracellular] + guanine [extracellular] => H+ [cytoplasm] + guanine [cytoplasm]
   Genes: KLMA_70462

2404. symport: guanine, H+ [e]=>[c]
   H+ [extracellular] + guanine [extracellular] => H+ [cytoplasm] + guanine [cytoplasm]
   Genes: KLMA_80427

2405. symport: guanine, H+ [e]=>[c]
   H+ [extracellular] + guanine [extracellular] => H+ [cytoplasm] + guanine [cytoplasm]
   Genes: KLMA_20490

2406. symport: H+, ammonium [e]<=>[c]
   H+ [extracellular] + ammonium [extracellular] => H+ [cytoplasm] + ammonium [cytoplasm]
   Genes: KLMA_20766

2407. symport: H+, ammonium [e]<=>[c]
   H+ [cytoplasm] + ammonium [cytoplasm] => H+ [extracellular] + ammonium [extracellular]
   Genes: KLMA_20766

2408. symport: H+, ammonium [e]<=>[c]
   H+ [extracellular] + ammonium [extracellular] => H+ [cytoplasm] + ammonium [cytoplasm]
   Genes: KLMA_70289

2409. symport: H+, ammonium [e]<=>[c]
   H+ [cytoplasm] + ammonium [cytoplasm] => H+ [extracellular] + ammonium [extracellular]
   Genes: KLMA_70289

2410. symport: H+, L-selenocysteine [e]=>[c]
   H+ [extracellular] + L-selenocysteine [extracellular] => H+ [cytoplasm] + L-selenocysteine [cytoplasm]
   Genes: KLMA_50040

2411. symport: H+, L-selenocysteine [e]=>[c]
   H+ [extracellular] + L-selenocysteine [extracellular] => H+ [cytoplasm] + L-selenocysteine [cytoplasm]
   Genes: KLMA_20833

2412. symport: H+, L-selenocysteine [e]=>[c]
   H+ [extracellular] + L-selenocysteine [extracellular] => H+ [cytoplasm] + L-selenocysteine [cytoplasm]
   Genes: KLMA_50637

2413. symport: H+, L-selenocysteine [e]=>[c]
   H+ [extracellular] + L-selenocysteine [extracellular] => H+ [cytoplasm] + L-selenocysteine [cytoplasm]
   Genes: KLMA_10106

2414. symport: H+, L-selenocysteine [e]=>[c]
   H+ [extracellular] + L-selenocysteine [extracellular] => H+ [cytoplasm] + L-selenocysteine [cytoplasm]
   Genes: KLMA_60074

2415. symport: H+, L-selenocysteine [e]=>[c]
   H+ [extracellular] + L-selenocysteine [extracellular] => H+ [cytoplasm] + L-selenocysteine [cytoplasm]
   Genes: KLMA_10394

2416. symport: H+, L-selenocysteine [e]=>[c]
   H+ [extracellular] + L-selenocysteine [extracellular] => H+ [cytoplasm] + L-selenocysteine [cytoplasm]
   Genes: KLMA_10071

2417. symport: H+, L-selenocysteine [e]=>[c]
   H+ [extracellular] + L-selenocysteine [extracellular] => H+ [cytoplasm] + L-selenocysteine [cytoplasm]
   Genes: KLMA_80054

2418. symport: H+, L-selenocysteine [e]=>[c]
   H+ [extracellular] + L-selenocysteine [extracellular] => H+ [cytoplasm] + L-selenocysteine [cytoplasm]
   Genes: KLMA_30509

2419. symport: H+, L-selenocysteine [e]=>[c]
   H+ [extracellular] + L-selenocysteine [extracellular] => H+ [cytoplasm] + L-selenocysteine [cytoplasm]
   Genes: KLMA_10107

2420. symport: H+, L-selenocysteine [e]=>[c]
   H+ [extracellular] + L-selenocysteine [extracellular] => H+ [cytoplasm] + L-selenocysteine [cytoplasm]
   Genes: KLMA_30073

2421. symport: H+, L-selenocysteine [e]=>[c]
   H+ [extracellular] + L-selenocysteine [extracellular] => H+ [cytoplasm] + L-selenocysteine [cytoplasm]
   Genes: KLMA_70214

2422. symport: H+, L-selenocysteine [e]=>[c]
   H+ [extracellular] + L-selenocysteine [extracellular] => H+ [cytoplasm] + L-selenocysteine [cytoplasm]
   Genes: KLMA_30017

2423. symport: H+, L-selenocysteine [e]=>[c]
   H+ [extracellular] + L-selenocysteine [extracellular] => H+ [cytoplasm] + L-selenocysteine [cytoplasm]
   Genes: KLMA_60221

2424. symport: H+, L-selenocysteine [e]=>[c]
   H+ [extracellular] + L-selenocysteine [extracellular] => H+ [cytoplasm] + L-selenocysteine [cytoplasm]
   Genes: KLMA_50232

2425. symport: H+, L-selenocysteine [e]=>[c]
   H+ [extracellular] + L-selenocysteine [extracellular] => H+ [cytoplasm] + L-selenocysteine [cytoplasm]
   Genes: KLMA_30352

2426. symport: H+, L-selenocysteine [e]=>[c]
   H+ [extracellular] + L-selenocysteine [extracellular] => H+ [cytoplasm] + L-selenocysteine [cytoplasm]
   Genes: KLMA_50507

2427. symport: H+, L-selenocysteine [e]=>[c]
   H+ [extracellular] + L-selenocysteine [extracellular] => H+ [cytoplasm] + L-selenocysteine [cytoplasm]
   Genes: KLMA_10532

2428. symport: H+, L-selenocysteine [e]=>[c]
   H+ [extracellular] + L-selenocysteine [extracellular] => H+ [cytoplasm] + L-selenocysteine [cytoplasm]
   Genes: KLMA_10386

2429. symport: H+, L-selenocysteine [e]=>[c]
   H+ [extracellular] + L-selenocysteine [extracellular] => H+ [cytoplasm] + L-selenocysteine [cytoplasm]
   Genes: KLMA_70384

2430. symport: H+, L-selenocysteine [e]=>[c]
   H+ [extracellular] + L-selenocysteine [extracellular] => H+ [cytoplasm] + L-selenocysteine [cytoplasm]
   Genes: KLMA_80006

2431. symport: H+, L-selenocysteine [e]=>[c]
   H+ [extracellular] + L-selenocysteine [extracellular] => H+ [cytoplasm] + L-selenocysteine [cytoplasm]
   Genes: KLMA_80007

2432. symport: H+, L-selenocysteine [e]=>[c]
   H+ [extracellular] + L-selenocysteine [extracellular] => H+ [cytoplasm] + L-selenocysteine [cytoplasm]
   Genes: KLMA_10102

2433. symport: H+, L-selenocysteine [e]=>[c]
   H+ [extracellular] + L-selenocysteine [extracellular] => H+ [cytoplasm] + L-selenocysteine [cytoplasm]
   Genes: KLMA_70424

2434. symport: H+, L-selenocysteine [e]=>[c]
   H+ [extracellular] + L-selenocysteine [extracellular] => H+ [cytoplasm] + L-selenocysteine [cytoplasm]
   Genes: KLMA_80233

2435. symport: H+, L-selenocysteine [e]=>[c]
   H+ [extracellular] + L-selenocysteine [extracellular] => H+ [cytoplasm] + L-selenocysteine [cytoplasm]
   Genes: KLMA_70152

2436. symport: H+, L-selenocysteine [e]=>[c]
   H+ [extracellular] + L-selenocysteine [extracellular] => H+ [cytoplasm] + L-selenocysteine [cytoplasm]
   Genes: KLMA_80122

2437. symport: H+, L-selenocysteine [e]=>[c]
   H+ [extracellular] + L-selenocysteine [extracellular] => H+ [cytoplasm] + L-selenocysteine [cytoplasm]
   Genes: KLMA_40123

2438. symport: H+, L-selenocysteine [e]=>[c]
   H+ [extracellular] + L-selenocysteine [extracellular] => H+ [cytoplasm] + L-selenocysteine [cytoplasm]
   Genes: KLMA_10005

2439. symport: H+, phosphate [e]<=>[c]
   H+ [extracellular] + phosphate [extracellular] => H+ [cytoplasm] + phosphate [cytoplasm]
   Genes: KLMA_80389

2440. symport: H+, phosphate [e]<=>[c]
   H+ [cytoplasm] + phosphate [cytoplasm] => H+ [extracellular] + phosphate [extracellular]
   Genes: KLMA_80389

2441. symport: H+, phosphate [e]<=>[c]
   H+ [extracellular] + phosphate [extracellular] => H+ [cytoplasm] + phosphate [cytoplasm]
   Genes: KLMA_80273

2442. symport: H+, phosphate [e]<=>[c]
   H+ [cytoplasm] + phosphate [cytoplasm] => H+ [extracellular] + phosphate [extracellular]
   Genes: KLMA_80273

2443. symport: H+, phosphate [e]<=>[c]
   H+ [extracellular] + phosphate [extracellular] => H+ [cytoplasm] + phosphate [cytoplasm]
   Genes: KLMA_50360

2444. symport: H+, phosphate [e]<=>[c]
   H+ [cytoplasm] + phosphate [cytoplasm] => H+ [extracellular] + phosphate [extracellular]
   Genes: KLMA_50360

2445. symport: H+, phosphate [e]<=>[c]
   H+ [extracellular] + phosphate [extracellular] => H+ [cytoplasm] + phosphate [cytoplasm]
   Genes: KLMA_50361

2446. symport: H+, phosphate [e]<=>[c]
   H+ [cytoplasm] + phosphate [cytoplasm] => H+ [extracellular] + phosphate [extracellular]
   Genes: KLMA_50361

2447. symport: H+, phosphate [e]<=>[c]
   H+ [extracellular] + phosphate [extracellular] => H+ [cytoplasm] + phosphate [cytoplasm]
   Genes: KLMA_50362

2448. symport: H+, phosphate [e]<=>[c]
   H+ [cytoplasm] + phosphate [cytoplasm] => H+ [extracellular] + phosphate [extracellular]
   Genes: KLMA_50362

2449. symport: H+, phosphate [e]<=>[c]
   H+ [extracellular] + phosphate [extracellular] => H+ [cytoplasm] + phosphate [cytoplasm]
   Genes: KLMA_30601

2450. symport: H+, phosphate [e]<=>[c]
   H+ [cytoplasm] + phosphate [cytoplasm] => H+ [extracellular] + phosphate [extracellular]
   Genes: KLMA_30601

2451. symport: H+, phosphate [e]<=>[c]
   H+ [extracellular] + phosphate [extracellular] => H+ [cytoplasm] + phosphate [cytoplasm]
   Genes: KLMA_30672

2452. symport: H+, phosphate [e]<=>[c]
   H+ [cytoplasm] + phosphate [cytoplasm] => H+ [extracellular] + phosphate [extracellular]
   Genes: KLMA_30672

2453. symport: H+, phosphate [e]<=>[c]
   H+ [extracellular] + phosphate [extracellular] => H+ [cytoplasm] + phosphate [cytoplasm]
   Genes: KLMA_50363

2454. symport: H+, phosphate [e]<=>[c]
   H+ [cytoplasm] + phosphate [cytoplasm] => H+ [extracellular] + phosphate [extracellular]
   Genes: KLMA_50363

2455. symport: H+, phosphate [e]<=>[c]
   H+ [extracellular] + phosphate [extracellular] => H+ [cytoplasm] + phosphate [cytoplasm]
   Genes: KLMA_70145

2456. symport: H+, phosphate [e]<=>[c]
   H+ [cytoplasm] + phosphate [cytoplasm] => H+ [extracellular] + phosphate [extracellular]
   Genes: KLMA_70145

2457. symport: H+, phosphate [e]=>[c]
   H+ [extracellular] + phosphate [extracellular] => H+ [cytoplasm] + phosphate [cytoplasm]
   Genes: KLMA_10155

2458. symport: H+, phosphate [e]=>[c]
   H+ [extracellular] + phosphate [extracellular] => H+ [cytoplasm] + phosphate [cytoplasm]
   Genes: KLMA_60556

2459. symport: H+, phosphate [e]=>[c]
   H+ [extracellular] + phosphate [extracellular] => H+ [cytoplasm] + phosphate [cytoplasm]
   Genes: KLMA_60465

2460. symport: H+, S-adenosyl-L-methionine [e]=>[c]
   H+ [extracellular] + S-adenosyl-L-methionine [extracellular] => H+ [cytoplasm] + S-adenosyl-L-methionine [cytoplasm]
   Genes: KLMA_50232

2461. SAM transporting into nucleus
   S-adenosyl-L-methionine [cytoplasm] => S-adenosyl-L-methionine [nucleus]

2462. SAM transporting from nucleus
   S-adenosyl-L-methionine [nucleus] => S-adenosyl-L-methionine [cytoplasm]

2463. antiport: ADP vs ATP [c]<=>[m]
   ADP [cytoplasm] + ATP [mitochondrion] => ATP [cytoplasm] + ADP [mitochondrion]
   Genes: KLMA_70354

2464. antiport: ADP vs ATP [c]<=>[m]
   ATP [cytoplasm] + ADP [mitochondrion] => ADP [cytoplasm] + ATP [mitochondrion]
   Genes: KLMA_70354

2465. antiport: ADP vs ATP [c]<=>[m]
   ADP [cytoplasm] + ATP [mitochondrion] => ATP [cytoplasm] + ADP [mitochondrion]
   Genes: KLMA_70301

2466. antiport: ADP vs ATP [c]<=>[m]
   ATP [cytoplasm] + ADP [mitochondrion] => ADP [cytoplasm] + ATP [mitochondrion]
   Genes: KLMA_70301

2467. antiport: ADP vs ATP [c]<=>[m]
   ADP [cytoplasm] + ATP [mitochondrion] => ATP [cytoplasm] + ADP [mitochondrion]
   Genes: KLMA_60338

2468. antiport: ADP vs ATP [c]<=>[m]
   ATP [cytoplasm] + ADP [mitochondrion] => ADP [cytoplasm] + ATP [mitochondrion]
   Genes: KLMA_60338

2469. antiport: ADP vs ATP [c]<=>[m]
   ADP [cytoplasm] + ATP [mitochondrion] => ATP [cytoplasm] + ADP [mitochondrion]
   Genes: KLMA_30093

2470. antiport: ADP vs ATP [c]<=>[m]
   ATP [cytoplasm] + ADP [mitochondrion] => ADP [cytoplasm] + ATP [mitochondrion]
   Genes: KLMA_30093

2471. antiport: ADP vs ATP [c]<=>[m]
   ADP [cytoplasm] + ATP [mitochondrion] => ATP [cytoplasm] + ADP [mitochondrion]
   Genes: KLMA_20795

2472. antiport: ADP vs ATP [c]<=>[m]
   ATP [cytoplasm] + ADP [mitochondrion] => ADP [cytoplasm] + ATP [mitochondrion]
   Genes: KLMA_20795

2473. antiport: ADP vs ATP [c]<=>[m]
   ADP [cytoplasm] + ATP [mitochondrion] => ATP [cytoplasm] + ADP [mitochondrion]
   Genes: KLMA_20592

2474. antiport: ADP vs ATP [c]<=>[m]
   ATP [cytoplasm] + ADP [mitochondrion] => ADP [cytoplasm] + ATP [mitochondrion]
   Genes: KLMA_20592

2475. antiport: ADP vs ATP [c]<=>[m]
   ADP [cytoplasm] + ATP [mitochondrion] => ATP [cytoplasm] + ADP [mitochondrion]
   Genes: KLMA_50433

2476. antiport: ADP vs ATP [c]<=>[m]
   ATP [cytoplasm] + ADP [mitochondrion] => ADP [cytoplasm] + ATP [mitochondrion]
   Genes: KLMA_50433

2477. antiport: ADP vs ATP [c]<=>[m]
   ADP [cytoplasm] + ATP [mitochondrion] => ATP [cytoplasm] + ADP [mitochondrion]
   Genes: KLMA_80068

2478. antiport: ADP vs ATP [c]<=>[m]
   ATP [cytoplasm] + ADP [mitochondrion] => ADP [cytoplasm] + ATP [mitochondrion]
   Genes: KLMA_80068

2479. antiport: ADP vs coenzyme A [c]<=>[m]
   coenzyme A [cytoplasm] + ADP [mitochondrion] => ADP [cytoplasm] + coenzyme A [mitochondrion]
   Genes: KLMA_70354

2480. antiport: ADP vs coenzyme A [c]<=>[m]
   ADP [cytoplasm] + coenzyme A [mitochondrion] => coenzyme A [cytoplasm] + ADP [mitochondrion]
   Genes: KLMA_70354

2481. antiport: ADP vs coenzyme A [c]<=>[m]
   coenzyme A [cytoplasm] + ADP [mitochondrion] => ADP [cytoplasm] + coenzyme A [mitochondrion]
   Genes: KLMA_60338

2482. antiport: ADP vs coenzyme A [c]<=>[m]
   ADP [cytoplasm] + coenzyme A [mitochondrion] => coenzyme A [cytoplasm] + ADP [mitochondrion]
   Genes: KLMA_60338

2483. antiport: ADP vs coenzyme A [c]<=>[m]
   coenzyme A [cytoplasm] + ADP [mitochondrion] => ADP [cytoplasm] + coenzyme A [mitochondrion]
   Genes: KLMA_20795

2484. antiport: ADP vs coenzyme A [c]<=>[m]
   ADP [cytoplasm] + coenzyme A [mitochondrion] => coenzyme A [cytoplasm] + ADP [mitochondrion]
   Genes: KLMA_20795

2485. antiport: ADP vs coenzyme A [c]<=>[m]
   coenzyme A [cytoplasm] + ADP [mitochondrion] => ADP [cytoplasm] + coenzyme A [mitochondrion]
   Genes: KLMA_50433

2486. antiport: ADP vs coenzyme A [c]<=>[m]
   ADP [cytoplasm] + coenzyme A [mitochondrion] => coenzyme A [cytoplasm] + ADP [mitochondrion]
   Genes: KLMA_50433

2487. antiport: ADP vs H+ [c]<=>[m]
   H+ [mitochondrion] + ADP [cytoplasm] => H+ [cytoplasm] + ADP [mitochondrion]
   Genes: KLMA_20592

2488. antiport: ADP vs H+ [c]<=>[m]
   H+ [cytoplasm] + ADP [mitochondrion] => H+ [mitochondrion] + ADP [cytoplasm]
   Genes: KLMA_20592

2489. antiport: ADP vs H+ [c]<=>[m]
   H+ [mitochondrion] + ADP [cytoplasm] => H+ [cytoplasm] + ADP [mitochondrion]
   Genes: KLMA_50433

2490. antiport: ADP vs H+ [c]<=>[m]
   H+ [cytoplasm] + ADP [mitochondrion] => H+ [mitochondrion] + ADP [cytoplasm]
   Genes: KLMA_50433

2491. antiport: ADP vs H+ [c]<=>[m]
   H+ [mitochondrion] + ADP [cytoplasm] => H+ [cytoplasm] + ADP [mitochondrion]
   Genes: KLMA_50396

2492. antiport: ADP vs H+ [c]<=>[m]
   H+ [cytoplasm] + ADP [mitochondrion] => H+ [mitochondrion] + ADP [cytoplasm]
   Genes: KLMA_50396

2493. antiport: ADP vs H+ [c]<=>[m]
   H+ [mitochondrion] + ADP [cytoplasm] => H+ [cytoplasm] + ADP [mitochondrion]
   Genes: KLMA_70354

2494. antiport: ADP vs H+ [c]<=>[m]
   H+ [cytoplasm] + ADP [mitochondrion] => H+ [mitochondrion] + ADP [cytoplasm]
   Genes: KLMA_70354

2495. antiport: ADP vs H+ [c]<=>[m]
   H+ [mitochondrion] + ADP [cytoplasm] => H+ [cytoplasm] + ADP [mitochondrion]
   Genes: KLMA_70301

2496. antiport: ADP vs H+ [c]<=>[m]
   H+ [cytoplasm] + ADP [mitochondrion] => H+ [mitochondrion] + ADP [cytoplasm]
   Genes: KLMA_70301

2497. antiport: ADP vs H+ [c]<=>[m]
   H+ [mitochondrion] + ADP [cytoplasm] => H+ [cytoplasm] + ADP [mitochondrion]
   Genes: KLMA_60531

2498. antiport: ADP vs H+ [c]<=>[m]
   H+ [cytoplasm] + ADP [mitochondrion] => H+ [mitochondrion] + ADP [cytoplasm]
   Genes: KLMA_60531

2499. antiport: ADP vs H+ [c]<=>[m]
   H+ [mitochondrion] + ADP [cytoplasm] => H+ [cytoplasm] + ADP [mitochondrion]
   Genes: KLMA_80106

2500. antiport: ADP vs H+ [c]<=>[m]
   H+ [cytoplasm] + ADP [mitochondrion] => H+ [mitochondrion] + ADP [cytoplasm]
   Genes: KLMA_80106

2501. antiport: ADP vs H+ [c]<=>[m]
   H+ [mitochondrion] + ADP [cytoplasm] => H+ [cytoplasm] + ADP [mitochondrion]
   Genes: KLMA_60338

2502. antiport: ADP vs H+ [c]<=>[m]
   H+ [cytoplasm] + ADP [mitochondrion] => H+ [mitochondrion] + ADP [cytoplasm]
   Genes: KLMA_60338

2503. antiport: ADP vs H+ [c]<=>[m]
   H+ [mitochondrion] + ADP [cytoplasm] => H+ [cytoplasm] + ADP [mitochondrion]
   Genes: KLMA_60041

2504. antiport: ADP vs H+ [c]<=>[m]
   H+ [cytoplasm] + ADP [mitochondrion] => H+ [mitochondrion] + ADP [cytoplasm]
   Genes: KLMA_60041

2505. antiport: ADP vs H+ [c]<=>[m]
   H+ [mitochondrion] + ADP [cytoplasm] => H+ [cytoplasm] + ADP [mitochondrion]
   Genes: KLMA_30093

2506. antiport: ADP vs H+ [c]<=>[m]
   H+ [cytoplasm] + ADP [mitochondrion] => H+ [mitochondrion] + ADP [cytoplasm]
   Genes: KLMA_30093

2507. antiport: ADP vs H+ [c]<=>[m]
   H+ [mitochondrion] + ADP [cytoplasm] => H+ [cytoplasm] + ADP [mitochondrion]
   Genes: KLMA_20795

2508. antiport: ADP vs H+ [c]<=>[m]
   H+ [cytoplasm] + ADP [mitochondrion] => H+ [mitochondrion] + ADP [cytoplasm]
   Genes: KLMA_20795

2509. antiport: ADP vs H+ [c]<=>[m]
   H+ [mitochondrion] + ADP [cytoplasm] => H+ [cytoplasm] + ADP [mitochondrion]
   Genes: KLMA_20485

2510. antiport: ADP vs H+ [c]<=>[m]
   H+ [cytoplasm] + ADP [mitochondrion] => H+ [mitochondrion] + ADP [cytoplasm]
   Genes: KLMA_20485

2511. antiport: ADP vs H+ [e]<=>[c]
   H+ [cytoplasm] + ADP [extracellular] => ADP [cytoplasm] + H+ [extracellular]
   Genes: KLMA_70354

2512. antiport: ADP vs H+ [e]<=>[c]
   ADP [cytoplasm] + H+ [extracellular] => H+ [cytoplasm] + ADP [extracellular]
   Genes: KLMA_70354

2513. antiport: ADP vs H+ [e]<=>[c]
   H+ [cytoplasm] + ADP [extracellular] => ADP [cytoplasm] + H+ [extracellular]
   Genes: KLMA_60531

2514. antiport: ADP vs H+ [e]<=>[c]
   ADP [cytoplasm] + H+ [extracellular] => H+ [cytoplasm] + ADP [extracellular]
   Genes: KLMA_60531

2515. antiport: ADP vs H+ [e]<=>[c]
   H+ [cytoplasm] + ADP [extracellular] => ADP [cytoplasm] + H+ [extracellular]
   Genes: KLMA_80106

2516. antiport: ADP vs H+ [e]<=>[c]
   ADP [cytoplasm] + H+ [extracellular] => H+ [cytoplasm] + ADP [extracellular]
   Genes: KLMA_80106

2517. antiport: ADP vs H+ [e]<=>[c]
   H+ [cytoplasm] + ADP [extracellular] => ADP [cytoplasm] + H+ [extracellular]
   Genes: KLMA_60041

2518. antiport: ADP vs H+ [e]<=>[c]
   ADP [cytoplasm] + H+ [extracellular] => H+ [cytoplasm] + ADP [extracellular]
   Genes: KLMA_60041

2519. antiport: ADP vs H+ [e]<=>[c]
   H+ [cytoplasm] + ADP [extracellular] => ADP [cytoplasm] + H+ [extracellular]
   Genes: KLMA_30093

2520. antiport: ADP vs H+ [e]<=>[c]
   ADP [cytoplasm] + H+ [extracellular] => H+ [cytoplasm] + ADP [extracellular]
   Genes: KLMA_30093

2521. antiport: ADP vs H+ [e]<=>[c]
   H+ [cytoplasm] + ADP [extracellular] => ADP [cytoplasm] + H+ [extracellular]
   Genes: KLMA_20795

2522. antiport: ADP vs H+ [e]<=>[c]
   ADP [cytoplasm] + H+ [extracellular] => H+ [cytoplasm] + ADP [extracellular]
   Genes: KLMA_20795

2523. antiport: ADP vs H+ [e]<=>[c]
   H+ [cytoplasm] + ADP [extracellular] => ADP [cytoplasm] + H+ [extracellular]
   Genes: KLMA_20485

2524. antiport: ADP vs H+ [e]<=>[c]
   ADP [cytoplasm] + H+ [extracellular] => H+ [cytoplasm] + ADP [extracellular]
   Genes: KLMA_20485

2525. antiport: ADP vs H+ [e]<=>[c]
   H+ [cytoplasm] + ADP [extracellular] => ADP [cytoplasm] + H+ [extracellular]
   Genes: KLMA_20592

2526. antiport: ADP vs H+ [e]<=>[c]
   ADP [cytoplasm] + H+ [extracellular] => H+ [cytoplasm] + ADP [extracellular]
   Genes: KLMA_20592

2527. antiport: ADP vs H+ [e]<=>[c]
   H+ [cytoplasm] + ADP [extracellular] => ADP [cytoplasm] + H+ [extracellular]
   Genes: KLMA_50433

2528. antiport: ADP vs H+ [e]<=>[c]
   ADP [cytoplasm] + H+ [extracellular] => H+ [cytoplasm] + ADP [extracellular]
   Genes: KLMA_50433

2529. antiport: ATP vs ADP [c]<=>[m]
   NAD [cytoplasm] + ADP [mitochondrion] => ADP [cytoplasm] + NAD [mitochondrion]
   Genes: KLMA_50396

2530. antiport: ATP vs ADP [c]<=>[m]
   ADP [cytoplasm] + NAD [mitochondrion] => NAD [cytoplasm] + ADP [mitochondrion]
   Genes: KLMA_50396

2531. antiport: ATP vs ADP [c]<=>[m]
   NAD [cytoplasm] + ADP [mitochondrion] => ADP [cytoplasm] + NAD [mitochondrion]
   Genes: KLMA_80068

2532. antiport: ATP vs ADP [c]<=>[m]
   ADP [cytoplasm] + NAD [mitochondrion] => NAD [cytoplasm] + ADP [mitochondrion]
   Genes: KLMA_80068

2533. antiport: ATP vs ADP [c]<=>[m]
   NAD [cytoplasm] + ADP [mitochondrion] => ADP [cytoplasm] + NAD [mitochondrion]
   Genes: KLMA_70354

2534. antiport: ATP vs ADP [c]<=>[m]
   ADP [cytoplasm] + NAD [mitochondrion] => NAD [cytoplasm] + ADP [mitochondrion]
   Genes: KLMA_70354

2535. antiport: ATP vs ADP [c]<=>[m]
   NAD [cytoplasm] + ADP [mitochondrion] => ADP [cytoplasm] + NAD [mitochondrion]
   Genes: KLMA_70301

2536. antiport: ATP vs ADP [c]<=>[m]
   ADP [cytoplasm] + NAD [mitochondrion] => NAD [cytoplasm] + ADP [mitochondrion]
   Genes: KLMA_70301

2537. antiport: ATP vs ADP [c]<=>[m]
   NAD [cytoplasm] + ADP [mitochondrion] => ADP [cytoplasm] + NAD [mitochondrion]
   Genes: KLMA_60531

2538. antiport: ATP vs ADP [c]<=>[m]
   ADP [cytoplasm] + NAD [mitochondrion] => NAD [cytoplasm] + ADP [mitochondrion]
   Genes: KLMA_60531

2539. antiport: ATP vs ADP [c]<=>[m]
   NAD [cytoplasm] + ADP [mitochondrion] => ADP [cytoplasm] + NAD [mitochondrion]
   Genes: KLMA_60338

2540. antiport: ATP vs ADP [c]<=>[m]
   ADP [cytoplasm] + NAD [mitochondrion] => NAD [cytoplasm] + ADP [mitochondrion]
   Genes: KLMA_60338

2541. antiport: ATP vs ADP [c]<=>[m]
   NAD [cytoplasm] + ADP [mitochondrion] => ADP [cytoplasm] + NAD [mitochondrion]
   Genes: KLMA_60041

2542. antiport: ATP vs ADP [c]<=>[m]
   ADP [cytoplasm] + NAD [mitochondrion] => NAD [cytoplasm] + ADP [mitochondrion]
   Genes: KLMA_60041

2543. antiport: ATP vs ADP [c]<=>[m]
   NAD [cytoplasm] + ADP [mitochondrion] => ADP [cytoplasm] + NAD [mitochondrion]
   Genes: KLMA_30093

2544. antiport: ATP vs ADP [c]<=>[m]
   ADP [cytoplasm] + NAD [mitochondrion] => NAD [cytoplasm] + ADP [mitochondrion]
   Genes: KLMA_30093

2545. antiport: ATP vs ADP [c]<=>[m]
   NAD [cytoplasm] + ADP [mitochondrion] => ADP [cytoplasm] + NAD [mitochondrion]
   Genes: KLMA_20795

2546. antiport: ATP vs ADP [c]<=>[m]
   ADP [cytoplasm] + NAD [mitochondrion] => NAD [cytoplasm] + ADP [mitochondrion]
   Genes: KLMA_20795

2547. antiport: ATP vs ADP [c]<=>[m]
   NAD [cytoplasm] + ADP [mitochondrion] => ADP [cytoplasm] + NAD [mitochondrion]
   Genes: KLMA_20592

2548. antiport: ATP vs ADP [c]<=>[m]
   ADP [cytoplasm] + NAD [mitochondrion] => NAD [cytoplasm] + ADP [mitochondrion]
   Genes: KLMA_20592

2549. antiport: ATP vs ADP [c]<=>[m]
   NAD [cytoplasm] + ADP [mitochondrion] => ADP [cytoplasm] + NAD [mitochondrion]
   Genes: KLMA_50433

2550. antiport: ATP vs ADP [c]<=>[m]
   ADP [cytoplasm] + NAD [mitochondrion] => NAD [cytoplasm] + ADP [mitochondrion]
   Genes: KLMA_50433

2551. antiport: ATP vs H+ [c]<=>[m]
   H+ [mitochondrion] + ATP [cytoplasm] => H+ [cytoplasm] + ATP [mitochondrion]
   Genes: KLMA_20592

2552. antiport: ATP vs H+ [c]<=>[m]
   H+ [cytoplasm] + ATP [mitochondrion] => H+ [mitochondrion] + ATP [cytoplasm]
   Genes: KLMA_20592

2553. antiport: ATP vs H+ [c]<=>[m]
   H+ [mitochondrion] + ATP [cytoplasm] => H+ [cytoplasm] + ATP [mitochondrion]
   Genes: KLMA_50433

2554. antiport: ATP vs H+ [c]<=>[m]
   H+ [cytoplasm] + ATP [mitochondrion] => H+ [mitochondrion] + ATP [cytoplasm]
   Genes: KLMA_50433

2555. antiport: ATP vs H+ [c]<=>[m]
   H+ [mitochondrion] + ATP [cytoplasm] => H+ [cytoplasm] + ATP [mitochondrion]
   Genes: KLMA_70354

2556. antiport: ATP vs H+ [c]<=>[m]
   H+ [cytoplasm] + ATP [mitochondrion] => H+ [mitochondrion] + ATP [cytoplasm]
   Genes: KLMA_70354

2557. antiport: ATP vs H+ [c]<=>[m]
   H+ [mitochondrion] + ATP [cytoplasm] => H+ [cytoplasm] + ATP [mitochondrion]
   Genes: KLMA_70301

2558. antiport: ATP vs H+ [c]<=>[m]
   H+ [cytoplasm] + ATP [mitochondrion] => H+ [mitochondrion] + ATP [cytoplasm]
   Genes: KLMA_70301

2559. antiport: ATP vs H+ [c]<=>[m]
   H+ [mitochondrion] + ATP [cytoplasm] => H+ [cytoplasm] + ATP [mitochondrion]
   Genes: KLMA_60531

2560. antiport: ATP vs H+ [c]<=>[m]
   H+ [cytoplasm] + ATP [mitochondrion] => H+ [mitochondrion] + ATP [cytoplasm]
   Genes: KLMA_60531

2561. antiport: ATP vs H+ [c]<=>[m]
   H+ [mitochondrion] + ATP [cytoplasm] => H+ [cytoplasm] + ATP [mitochondrion]
   Genes: KLMA_80106

2562. antiport: ATP vs H+ [c]<=>[m]
   H+ [cytoplasm] + ATP [mitochondrion] => H+ [mitochondrion] + ATP [cytoplasm]
   Genes: KLMA_80106

2563. antiport: ATP vs H+ [c]<=>[m]
   H+ [mitochondrion] + ATP [cytoplasm] => H+ [cytoplasm] + ATP [mitochondrion]
   Genes: KLMA_60338

2564. antiport: ATP vs H+ [c]<=>[m]
   H+ [cytoplasm] + ATP [mitochondrion] => H+ [mitochondrion] + ATP [cytoplasm]
   Genes: KLMA_60338

2565. antiport: ATP vs H+ [c]<=>[m]
   H+ [mitochondrion] + ATP [cytoplasm] => H+ [cytoplasm] + ATP [mitochondrion]
   Genes: KLMA_60041

2566. antiport: ATP vs H+ [c]<=>[m]
   H+ [cytoplasm] + ATP [mitochondrion] => H+ [mitochondrion] + ATP [cytoplasm]
   Genes: KLMA_60041

2567. antiport: ATP vs H+ [c]<=>[m]
   H+ [mitochondrion] + ATP [cytoplasm] => H+ [cytoplasm] + ATP [mitochondrion]
   Genes: KLMA_30093

2568. antiport: ATP vs H+ [c]<=>[m]
   H+ [cytoplasm] + ATP [mitochondrion] => H+ [mitochondrion] + ATP [cytoplasm]
   Genes: KLMA_30093

2569. antiport: ATP vs H+ [c]<=>[m]
   H+ [mitochondrion] + ATP [cytoplasm] => H+ [cytoplasm] + ATP [mitochondrion]
   Genes: KLMA_20795

2570. antiport: ATP vs H+ [c]<=>[m]
   H+ [cytoplasm] + ATP [mitochondrion] => H+ [mitochondrion] + ATP [cytoplasm]
   Genes: KLMA_20795

2571. antiport: ATP vs H+ [c]<=>[m]
   H+ [mitochondrion] + ATP [cytoplasm] => H+ [cytoplasm] + ATP [mitochondrion]
   Genes: KLMA_20485

2572. antiport: ATP vs H+ [c]<=>[m]
   H+ [cytoplasm] + ATP [mitochondrion] => H+ [mitochondrion] + ATP [cytoplasm]
   Genes: KLMA_20485

2573. antiport: ATP vs H+ [e]<=>[c]
   H+ [cytoplasm] + ATP [extracellular] => ATP [cytoplasm] + H+ [extracellular]
   Genes: KLMA_70001

2574. antiport: ATP vs H+ [e]<=>[c]
   ATP [cytoplasm] + H+ [extracellular] => H+ [cytoplasm] + ATP [extracellular]
   Genes: KLMA_70001

2575. antiport: ATP vs H+ [e]<=>[c]
   H+ [cytoplasm] + ATP [extracellular] => ATP [cytoplasm] + H+ [extracellular]
   Genes: KLMA_80106

2576. antiport: ATP vs H+ [e]<=>[c]
   ATP [cytoplasm] + H+ [extracellular] => H+ [cytoplasm] + ATP [extracellular]
   Genes: KLMA_80106

2577. antiport: ATP vs H+ [e]<=>[c]
   H+ [cytoplasm] + ATP [extracellular] => ATP [cytoplasm] + H+ [extracellular]
   Genes: KLMA_60041

2578. antiport: ATP vs H+ [e]<=>[c]
   ATP [cytoplasm] + H+ [extracellular] => H+ [cytoplasm] + ATP [extracellular]
   Genes: KLMA_60041

2579. antiport: ATP vs H+ [e]<=>[c]
   H+ [cytoplasm] + ATP [extracellular] => ATP [cytoplasm] + H+ [extracellular]
   Genes: KLMA_30093

2580. antiport: ATP vs H+ [e]<=>[c]
   ATP [cytoplasm] + H+ [extracellular] => H+ [cytoplasm] + ATP [extracellular]
   Genes: KLMA_30093

2581. antiport: ATP vs H+ [e]<=>[c]
   H+ [cytoplasm] + ATP [extracellular] => ATP [cytoplasm] + H+ [extracellular]
   Genes: KLMA_20795

2582. antiport: ATP vs H+ [e]<=>[c]
   ATP [cytoplasm] + H+ [extracellular] => H+ [cytoplasm] + ATP [extracellular]
   Genes: KLMA_20795

2583. antiport: ATP vs H+ [e]<=>[c]
   H+ [cytoplasm] + ATP [extracellular] => ATP [cytoplasm] + H+ [extracellular]
   Genes: KLMA_20485

2584. antiport: ATP vs H+ [e]<=>[c]
   ATP [cytoplasm] + H+ [extracellular] => H+ [cytoplasm] + ATP [extracellular]
   Genes: KLMA_20485

2585. antiport: ATP vs H+ [e]<=>[c]
   H+ [cytoplasm] + ATP [extracellular] => ATP [cytoplasm] + H+ [extracellular]
   Genes: KLMA_20592

2586. antiport: ATP vs H+ [e]<=>[c]
   ATP [cytoplasm] + H+ [extracellular] => H+ [cytoplasm] + ATP [extracellular]
   Genes: KLMA_20592

2587. antiport: ATP vs H+ [e]<=>[c]
   H+ [cytoplasm] + ATP [extracellular] => ATP [cytoplasm] + H+ [extracellular]
   Genes: KLMA_50233

2588. antiport: ATP vs H+ [e]<=>[c]
   ATP [cytoplasm] + H+ [extracellular] => H+ [cytoplasm] + ATP [extracellular]
   Genes: KLMA_50233

2589. antiport: ATP vs H+ [e]<=>[c]
   H+ [cytoplasm] + ATP [extracellular] => ATP [cytoplasm] + H+ [extracellular]
   Genes: KLMA_50433

2590. antiport: ATP vs H+ [e]<=>[c]
   ATP [cytoplasm] + H+ [extracellular] => H+ [cytoplasm] + ATP [extracellular]
   Genes: KLMA_50433

2591. antiport: ATP vs H+ [e]<=>[c]
   H+ [cytoplasm] + ATP [extracellular] => ATP [cytoplasm] + H+ [extracellular]
   Genes: KLMA_40096

2592. antiport: ATP vs H+ [e]<=>[c]
   ATP [cytoplasm] + H+ [extracellular] => H+ [cytoplasm] + ATP [extracellular]
   Genes: KLMA_40096

2593. antiport: ATP vs H+ [e]<=>[c]
   H+ [cytoplasm] + ATP [extracellular] => ATP [cytoplasm] + H+ [extracellular]
   Genes: KLMA_70354

2594. antiport: ATP vs H+ [e]<=>[c]
   ATP [cytoplasm] + H+ [extracellular] => H+ [cytoplasm] + ATP [extracellular]
   Genes: KLMA_70354

2595. antiport: ATP vs H+ [e]<=>[c]
   H+ [cytoplasm] + ATP [extracellular] => ATP [cytoplasm] + H+ [extracellular]
   Genes: KLMA_20544

2596. antiport: ATP vs H+ [e]<=>[c]
   ATP [cytoplasm] + H+ [extracellular] => H+ [cytoplasm] + ATP [extracellular]
   Genes: KLMA_20544

2597. antiport: ATP vs H+ [e]<=>[c]
   H+ [cytoplasm] + ATP [extracellular] => ATP [cytoplasm] + H+ [extracellular]
   Genes: KLMA_20151

2598. antiport: ATP vs H+ [e]<=>[c]
   ATP [cytoplasm] + H+ [extracellular] => H+ [cytoplasm] + ATP [extracellular]
   Genes: KLMA_20151

2599. antiport: ATP vs H+ [e]<=>[c]
   H+ [cytoplasm] + ATP [extracellular] => ATP [cytoplasm] + H+ [extracellular]
   Genes: KLMA_40084

2600. antiport: ATP vs H+ [e]<=>[c]
   ATP [cytoplasm] + H+ [extracellular] => H+ [cytoplasm] + ATP [extracellular]
   Genes: KLMA_40084

2601. antiport: ATP vs H+ [e]<=>[c]
   H+ [cytoplasm] + ATP [extracellular] => ATP [cytoplasm] + H+ [extracellular]
   Genes: KLMA_50139

2602. antiport: ATP vs H+ [e]<=>[c]
   ATP [cytoplasm] + H+ [extracellular] => H+ [cytoplasm] + ATP [extracellular]
   Genes: KLMA_50139

2603. antiport: ATP vs H+ [e]<=>[c]
   H+ [cytoplasm] + ATP [extracellular] => ATP [cytoplasm] + H+ [extracellular]
   Genes: KLMA_80174

2604. antiport: ATP vs H+ [e]<=>[c]
   ATP [cytoplasm] + H+ [extracellular] => H+ [cytoplasm] + ATP [extracellular]
   Genes: KLMA_80174

2605. antiport: ATP vs H+ [e]<=>[c]
   H+ [cytoplasm] + ATP [extracellular] => ATP [cytoplasm] + H+ [extracellular]
   Genes: KLMA_10789

2606. antiport: ATP vs H+ [e]<=>[c]
   ATP [cytoplasm] + H+ [extracellular] => H+ [cytoplasm] + ATP [extracellular]
   Genes: KLMA_10789

2607. antiport: ATP vs H+ [e]<=>[c]
   H+ [cytoplasm] + ATP [extracellular] => ATP [cytoplasm] + H+ [extracellular]
   Genes: KLMA_60531

2608. antiport: ATP vs H+ [e]<=>[c]
   ATP [cytoplasm] + H+ [extracellular] => H+ [cytoplasm] + ATP [extracellular]
   Genes: KLMA_60531

2609. antiport: ATP vs H+ [e]<=>[c]
   H+ [cytoplasm] + ATP [extracellular] => ATP [cytoplasm] + H+ [extracellular]
   Genes: KLMA_80071

2610. antiport: ATP vs H+ [e]<=>[c]
   ATP [cytoplasm] + H+ [extracellular] => H+ [cytoplasm] + ATP [extracellular]
   Genes: KLMA_80071

2611. antiport: ATP vs H+ [e]<=>[c]
   H+ [cytoplasm] + ATP [extracellular] => ATP [cytoplasm] + H+ [extracellular]
   Genes: KLMA_10009

2612. antiport: ATP vs H+ [e]<=>[c]
   ATP [cytoplasm] + H+ [extracellular] => H+ [cytoplasm] + ATP [extracellular]
   Genes: KLMA_10009

2613. antiport: ATP vs H+ [e]<=>[c]
   H+ [cytoplasm] + ATP [extracellular] => ATP [cytoplasm] + H+ [extracellular]
   Genes: KLMA_30001

2614. antiport: ATP vs H+ [e]<=>[c]
   ATP [cytoplasm] + H+ [extracellular] => H+ [cytoplasm] + ATP [extracellular]
   Genes: KLMA_30001

2615. antiport: ATP vs H+ [e]<=>[c]
   H+ [cytoplasm] + ATP [extracellular] => ATP [cytoplasm] + H+ [extracellular]
   Genes: KLMA_50001

2616. antiport: ATP vs H+ [e]<=>[c]
   ATP [cytoplasm] + H+ [extracellular] => H+ [cytoplasm] + ATP [extracellular]
   Genes: KLMA_50001

2617. antiport: ATP vs H+ [e]<=>[c]
   H+ [cytoplasm] + ATP [extracellular] => ATP [cytoplasm] + H+ [extracellular]
   Genes: KLMA_60558

2618. antiport: ATP vs H+ [e]<=>[c]
   ATP [cytoplasm] + H+ [extracellular] => H+ [cytoplasm] + ATP [extracellular]
   Genes: KLMA_60558

2619. antiport: coenzyme A vs H+ [c]<=>[m]
   H+ [mitochondrion] + coenzyme A [cytoplasm] => H+ [cytoplasm] + coenzyme A [mitochondrion]
   Genes: KLMA_70354

2620. antiport: coenzyme A vs H+ [c]<=>[m]
   H+ [cytoplasm] + coenzyme A [mitochondrion] => H+ [mitochondrion] + coenzyme A [cytoplasm]
   Genes: KLMA_70354

2621. antiport: coenzyme A vs H+ [c]<=>[m]
   H+ [mitochondrion] + coenzyme A [cytoplasm] => H+ [cytoplasm] + coenzyme A [mitochondrion]
   Genes: KLMA_60531

2622. antiport: coenzyme A vs H+ [c]<=>[m]
   H+ [cytoplasm] + coenzyme A [mitochondrion] => H+ [mitochondrion] + coenzyme A [cytoplasm]
   Genes: KLMA_60531

2623. antiport: coenzyme A vs H+ [c]<=>[m]
   H+ [mitochondrion] + coenzyme A [cytoplasm] => H+ [cytoplasm] + coenzyme A [mitochondrion]
   Genes: KLMA_60338

2624. antiport: coenzyme A vs H+ [c]<=>[m]
   H+ [cytoplasm] + coenzyme A [mitochondrion] => H+ [mitochondrion] + coenzyme A [cytoplasm]
   Genes: KLMA_60338

2625. antiport: coenzyme A vs H+ [c]<=>[m]
   H+ [mitochondrion] + coenzyme A [cytoplasm] => H+ [cytoplasm] + coenzyme A [mitochondrion]
   Genes: KLMA_60041

2626. antiport: coenzyme A vs H+ [c]<=>[m]
   H+ [cytoplasm] + coenzyme A [mitochondrion] => H+ [mitochondrion] + coenzyme A [cytoplasm]
   Genes: KLMA_60041

2627. antiport: coenzyme A vs H+ [c]<=>[m]
   H+ [mitochondrion] + coenzyme A [cytoplasm] => H+ [cytoplasm] + coenzyme A [mitochondrion]
   Genes: KLMA_20795

2628. antiport: coenzyme A vs H+ [c]<=>[m]
   H+ [cytoplasm] + coenzyme A [mitochondrion] => H+ [mitochondrion] + coenzyme A [cytoplasm]
   Genes: KLMA_20795

2629. antiport: coenzyme A vs H+ [c]<=>[m]
   H+ [mitochondrion] + coenzyme A [cytoplasm] => H+ [cytoplasm] + coenzyme A [mitochondrion]
   Genes: KLMA_20592

2630. antiport: coenzyme A vs H+ [c]<=>[m]
   H+ [cytoplasm] + coenzyme A [mitochondrion] => H+ [mitochondrion] + coenzyme A [cytoplasm]
   Genes: KLMA_20592

2631. antiport: coenzyme A vs H+ [c]<=>[m]
   H+ [mitochondrion] + coenzyme A [cytoplasm] => H+ [cytoplasm] + coenzyme A [mitochondrion]
   Genes: KLMA_50433

2632. antiport: coenzyme A vs H+ [c]<=>[m]
   H+ [cytoplasm] + coenzyme A [mitochondrion] => H+ [mitochondrion] + coenzyme A [cytoplasm]
   Genes: KLMA_50433

2633. antiport: coenzyme A vs H+ [c]<=>[m]
   H+ [mitochondrion] + coenzyme A [cytoplasm] => H+ [cytoplasm] + coenzyme A [mitochondrion]
   Genes: KLMA_50396

2634. antiport: coenzyme A vs H+ [c]<=>[m]
   H+ [cytoplasm] + coenzyme A [mitochondrion] => H+ [mitochondrion] + coenzyme A [cytoplasm]
   Genes: KLMA_50396

2635. antiport: GDP vs GTP [c]<=>[e]
   GTP [mitochondrion] + GDP [cytoplasm] => GDP [mitochondrion] + GTP [cytoplasm]
   Genes: KLMA_20795

2636. antiport: GDP vs GTP [c]<=>[e]
   GDP [mitochondrion] + GTP [cytoplasm] => GTP [mitochondrion] + GDP [cytoplasm]
   Genes: KLMA_20795

2637. antiport: GDP vs GTP [c]<=>[e]
   GTP [mitochondrion] + GDP [cytoplasm] => GDP [mitochondrion] + GTP [cytoplasm]
   Genes: KLMA_20485

2638. antiport: GDP vs GTP [c]<=>[e]
   GDP [mitochondrion] + GTP [cytoplasm] => GTP [mitochondrion] + GDP [cytoplasm]
   Genes: KLMA_20485

2639. antiport: H+ vs phosphate [c]<=>[m]
   H+ [cytoplasm] + phosphate [cytoplasm] => H+ [mitochondrion] + phosphate [mitochondrion]
   Genes: KLMA_70354

2640. antiport: H+ vs phosphate [c]<=>[m]
   H+ [mitochondrion] + phosphate [mitochondrion] => H+ [cytoplasm] + phosphate [cytoplasm]
   Genes: KLMA_70354

2641. antiport: H+ vs phosphate [c]<=>[m]
   H+ [cytoplasm] + phosphate [cytoplasm] => H+ [mitochondrion] + phosphate [mitochondrion]
   Genes: KLMA_60531

2642. antiport: H+ vs phosphate [c]<=>[m]
   H+ [mitochondrion] + phosphate [mitochondrion] => H+ [cytoplasm] + phosphate [cytoplasm]
   Genes: KLMA_60531

2643. antiport: H+ vs phosphate [c]<=>[m]
   H+ [cytoplasm] + phosphate [cytoplasm] => H+ [mitochondrion] + phosphate [mitochondrion]
   Genes: KLMA_30093

2644. antiport: H+ vs phosphate [c]<=>[m]
   H+ [mitochondrion] + phosphate [mitochondrion] => H+ [cytoplasm] + phosphate [cytoplasm]
   Genes: KLMA_30093

2645. antiport: H+ vs phosphate [c]<=>[m]
   H+ [cytoplasm] + phosphate [cytoplasm] => H+ [mitochondrion] + phosphate [mitochondrion]
   Genes: KLMA_20795

2646. antiport: H+ vs phosphate [c]<=>[m]
   H+ [mitochondrion] + phosphate [mitochondrion] => H+ [cytoplasm] + phosphate [cytoplasm]
   Genes: KLMA_20795

2647. antiport: H+ vs phosphate [c]<=>[m]
   H+ [cytoplasm] + phosphate [cytoplasm] => H+ [mitochondrion] + phosphate [mitochondrion]
   Genes: KLMA_50433

2648. antiport: H+ vs phosphate [c]<=>[m]
   H+ [mitochondrion] + phosphate [mitochondrion] => H+ [cytoplasm] + phosphate [cytoplasm]
   Genes: KLMA_50433

2649. antiport: H+ vs phosphate [c]<=>[m]
   H+ [cytoplasm] + phosphate [cytoplasm] => H+ [mitochondrion] + phosphate [mitochondrion]
   Genes: KLMA_80068

2650. antiport: H+ vs phosphate [c]<=>[m]
   H+ [mitochondrion] + phosphate [mitochondrion] => H+ [cytoplasm] + phosphate [cytoplasm]
   Genes: KLMA_80068

2651. antiport: H+ vs phosphate [e]<=>[c]
   H+ [cytoplasm] + phosphate [extracellular] => phosphate [cytoplasm] + H+ [extracellular]
   Genes: KLMA_70354

2652. antiport: H+ vs phosphate [e]<=>[c]
   phosphate [cytoplasm] + H+ [extracellular] => H+ [cytoplasm] + phosphate [extracellular]
   Genes: KLMA_70354

2653. antiport: H+ vs phosphate [e]<=>[c]
   H+ [cytoplasm] + phosphate [extracellular] => phosphate [cytoplasm] + H+ [extracellular]
   Genes: KLMA_60531

2654. antiport: H+ vs phosphate [e]<=>[c]
   phosphate [cytoplasm] + H+ [extracellular] => H+ [cytoplasm] + phosphate [extracellular]
   Genes: KLMA_60531

Subsystem: Transport